MetaCyc:L-glutamate degradation IV in an organism or community that the file does not name
Subsystem of Model Exported from COBRA Toolbox (emilpaulitz/PCM), a genome-scale metabolic model of an organism or community that the file does not name. It holds 4 reactions.

1. L-glutamate 1-carboxy-lyase (4-aminobutanoate-forming) (R00261)
   Glutamate + H+, proton => 4-Aminobutanoate + CO2, carbon dioxide  (chloroplast)
   Note: Evidence and GPR from Uniprot or BRENDA

2. 4-aminobutanoate:2-oxoglutarate aminotransferase (R01648)
   alpha-Ketoglutarate, 2-Oxoglutarate + H+, proton + 4-Aminobutanoate => Glutamate + Succinate semialdehyde  (chloroplast)
   Note: Evidence and GPR from Uniprot or BRENDA

3. 4-aminobutanoate:2-oxoglutarate aminotransferase (reversible) (R01648_REV)
   Glutamate + Succinate semialdehyde => alpha-Ketoglutarate, 2-Oxoglutarate + H+, proton + 4-Aminobutanoate  (chloroplast)
   Note: Evidence and GPR from Uniprot or BRENDA

4. succinate-semialdehyde:NAD+ oxidoreductase (R00713)
   H2O, water + Succinate semialdehyde + NAD+ => NADH + Succinate + H+, proton  (chloroplast)
   Note: Evidence and GPR from Uniprot or BRENDA